Glutathione metabolism in Salinispora arenicola (strain CNS-205)
Subsystem of Path2Models BMID000000140763, a genome-scale metabolic model of Salinispora arenicola (strain CNS-205). It holds 15 reactions and 22 genes.
The model assigns no subsystems; reactions are grouped by the KEGG pathway of their KEGG reaction, so a group may be only a fragment of its pathway. Arrows are two-way because the pipeline did not curate directions.

reaction | equation | compartment | EC | gene rule | PMID
6-phospho-D-gluconate:NADP+ 2-oxidoreductase (decarboxylating) | CO(2) + D-ribulose 5-phosphate(2-) + NADPH ⇌ 6-phosphonatooxy-D-gluconate + NADP(+) | intracellular | 1.1.1.-, 1.1.1.44 | Sare_0003 or Sare_3824 or MetaCyc_GH66_3_MONOMER or MetaCyc_GH66_2236_MONOMER or MetaCyc_GH66_3865_MONOMER | -
D-glucose-6-phosphate:NADP+ 1-oxidoreductase | H(+) + 6-O-phosphono-D-glucono-1,5-lactone + NADPH ⇌ NADP(+) + beta-D-glucose 6-phosphate(2-) | intracellular | 1.1.1.49 | Sare_1660 or Sare_3319 or MetaCyc_GH66_1688_MONOMER or MetaCyc_GH66_3355_MONOMER | -
Isocitrate:NADP+ oxidoreductase (decarboxylating) | CO(2) + 2-oxoglutarate + NADPH ⇌ NADP(+) + isocitrate(3-) | intracellular | 1.1.1.42 | Sare_4173 | -
S-adenosylmethioninamine:spermidine 3-aminopropyltransferase | H(+) + 5'-S-methyl-5'-thioadenosine + spermine(4+) ⇌ spermidine(3+) + S-adenosylmethioninaminium | intracellular | 2.5.1.16, 2.5.1.22 | Sare_0126 | -
S-adenosylmethioninamine:putrescine 3-aminopropyltransferase | H(+) + spermidine(3+) + 5'-S-methyl-5'-thioadenosine ⇌ putrescine + S-adenosylmethioninaminium | intracellular | 2.5.1.16 | Sare_0126 or MetaCyc_GH66_130_MONOMER | -
S-adenosylmethioninamine:cadaverine 3-aminopropyltransferase | H(+) + 5'-S-methyl-5'-thioadenosine + aminopropylcadaverine ⇌ S-adenosylmethioninaminium + cadaverine | intracellular | 2.5.1.16 | Sare_0126 | -
(5-Glutamyl)-peptide:amino-acid 5-glutamyltransferase | H2O + R-S-Glutathione ⇌ H(+) + R-S-Cysteinylglycine + L-glutamate | intracellular | 2.3.2.2 | Sare_2611 | -
R04951 | H2O + R-S-Cysteinylglycine ⇌ S-alkyl-L-cysteine + glycine | intracellular | 3.4.11.1, 3.4.11.2, 3.4.11.23, 3.4.13.- | Sare_2138 or Sare_3892 or Sare_0657 or Sare_3549 | -
L-cysteinylglycine dipeptidase | H2O + L-cysteinylglycine ⇌ glycine + L-cysteine zwitterion | intracellular | 3.4.11.1, 3.4.11.2, 3.4.11.23, 3.4.13.-, 3.4.13.18, 3.4.13.3 | Sare_2138 or Sare_3892 or Sare_0657 or Sare_3549 | -
L-glutamate:L-cysteine gamma-ligase (ADP-forming) | H(+) + L-gamma-glutamyl-L-cysteinate(1-) + ADP + phosphate ⇌ ATP + L-cysteine zwitterion + L-glutamate | intracellular | 6.3.2.2 | Sare_2256 or MetaCyc_GH66_2288_MONOMER or MetaCyc_GH66_2762_MONOMER | -
glutathione gamma-glutamylaminopeptidase | H2O + glutathione ⇌ L-cysteinylglycine + L-glutamate | intracellular | 2.3.2.2, 3.4.11.4, 3.4.19.13 | Sare_2611 | -
glutathione:L-amino-acid 5-glutamyltransferase | H(+) + an L-amino acid + glutathione ⇌ 5-L-glutamyl amino acid + L-cysteinylglycine | intracellular | 2.3.2.2 | Sare_2611 or MetaCyc_GH66_2644_MONOMER | -
(5-L-Glutamyl)-L-amino-acid 5-glutamyltransferase (cyclizing) | H(+) + an L-amino acid + 5-oxo-L-prolinate ⇌ 5-L-glutamyl amino acid | intracellular | 2.3.2.4 | - | -
5-oxo-L-proline amidohydrolase (ATP-hydrolysing) | 2 H2O + ATP + 5-oxo-L-prolinate ⇌ H(+) + ADP + L-glutamate + phosphate | intracellular | 3.5.2.9 | - | -
gamma-L-glutamyl-L-cysteine:glycine ligase (ADP-forming) | H(+) + glutathione + ADP + phosphate ⇌ glycine + ATP + L-gamma-glutamyl-L-cysteinate(1-) | intracellular | 6.3.2.3 | MetaCyc_GH66_873_MONOMER | -